Pathway: Polyketide sugar unit biosynthesis - Xanthomonas sp. SI
KEGG pathway xai00523
Organism: Xanthomonas sp. SI (Prokaryotes > Bacteria > other Gammaproteobacteria > Xanthomonas)
The steps and any description are KEGG's general ones. This genome's genes are matched to them by orthology.
Only part of this genome's gene assignments is listed here.
Class: Metabolism > Metabolism of terpenoids and polyketides

## dTDP-L-Rha biosynthesis, Glc-1P => dTDP-L-Rha (module M00793, complete in this genome)
1) D-Glucose 1-phosphate => dTDP-glucose. dTTP + D-Glucose 1-phosphate <=> Diphosphate + dTDP-glucose (R02328, EC 2.7.7.24). Catalysed by glucose-1-phosphate thymidylyltransferase: HEP75_03597.
2) dTDP-glucose => dTDP-4-oxo-6-deoxy-D-glucose. dTDP-glucose <=> dTDP-4-oxo-6-deoxy-D-glucose + H2O (R06513, EC 4.2.1.46). Catalysed by dTDP-glucose 4,6-dehydratase: HEP75_03598.
3) dTDP-4-oxo-6-deoxy-D-glucose <=> dTDP-4-dehydro-beta-L-rhamnose (R06514, EC 5.1.3.13). Catalysed by dTDP-4-dehydrorhamnose 3,5-epimerase: rfbC (HEP75_03596).
4) dTDP-4-dehydro-beta-L-rhamnose => dTDP-L-rhamnose. dTDP-L-rhamnose + NADP+ <=> dTDP-4-dehydro-beta-L-rhamnose + NADPH + H+ (R02777, EC 1.1.1.133). Catalysed by dTDP-4-dehydrorhamnose reductase: HEP75_03595.

## Modules complete in this genome
* dTDP-L-Rha biosynthesis, Glc-1P => dTDP-L-Rha (M00793)
